One subsystem of Path2Models BMID000000141270, a genome-scale metabolic model of Caulobacter crescentus (strain NA1000 / CB15N): 19 reactions and 33 genes.
The model assigns no subsystems; reactions are grouped by the KEGG pathway of their KEGG reaction, so a group may be only a fragment of its pathway. Arrows are two-way because the pipeline did not curate directions.

- beta-D-fructofuranose 6-phosphate(2-) ⇌ alpha-D-glucose 6-phosphate(2-) in the intracellular. alpha-D-Glucose 6-phosphate ketol-isomerase (EC 5.3.1.9), encoded by CCNA_00222 or MetaCyc_CCNA_00222_MONOMER.
- alpha-D-glucose 6-phosphate(2-) ⇌ alpha-D-glucose 1-phosphate(2-) in the intracellular. alpha-D-Glucose 1-phosphate 1,6-phosphomutase (EC 5.4.2.10, 5.4.2.2, 5.4.2.5, 5.4.2.6, 5.4.2.8), encoded by CCNA_00083 or CCNA_02347 or MetaCyc_CCNA_00083_MONOMER.
- H(+) + diphosphate(3-) + UDP-D-glucose(2-) ⇌ H(+) + UTP (3-) + alpha-D-glucose 1-phosphate(2-) in the intracellular. UTP:alpha-D-glucose-1-phosphate uridylyltransferase (EC 2.7.7.9), encoded by CCNA_03752 or MetaCyc_CCNA_03752_MONOMER.
- H2O + UDP-D-glucose(2-) ⇌ 2 H(+) + UMP(2-) + alpha-D-glucose 1-phosphate(2-) in the intracellular. UDP-glucose glucophosphohydrolase (EC 3.6.1.45, 3.6.1.8, 3.6.1.9), encoded by CCNA_01821.
- H(+) + GTP + alpha-D-glucose 1-phosphate(2-) ⇌ diphosphate(3-) + GDP-D-glucose in the intracellular. GTP:alpha-D-glucose-1-phosphate guanylyltransferase (EC 2.7.7.34), no gene assigned.
- H(+) + alpha-D-glucose 6-phosphate(2-) + ADP ⇌ ATP + alpha-D-glucose in the intracellular. ATP:alpha-D-glucose 6-phosphotransferase (EC 2.7.1.1, 2.7.1.2), encoded by glk or CCNA_03269.
- sucrose + H2O ⇌ beta-D-fructofuranose + alpha-D-glucose in the intracellular. sucrose alpha-glucohydrolase (EC 3.2.1.20, 3.2.1.21, 3.2.1.22, 3.2.1.26, 3.2.1.48), encoded by CCNA_00838 or CCNA_02368.
- H2O + D-glucoside ⇌ a primary alcohol + alpha-D-glucose in the intracellular. D-Glucoside glucohydrolase (EC 3.2.1.21), encoded by CCNA_00839 or CCNA_01019 or CCNA_01162 or CCNA_01832 or celD or CCNA_02220 or CCNA_03149.
- starch + H2O ⇌ starch + alpha-D-glucose in the intracellular. 1,4-alpha-D-Glucan glucohydrolase (EC 3.2.1.10, 3.2.1.3), encoded by CCNA_02365.
- maltose + H2O ⇌ 2 alpha-D-glucose in the intracellular. maltose glucohydrolase (EC 3.2.1.20), encoded by CCNA_00838 or CCNA_02368.
- H2O + alpha-D-glucose 6-phosphate(2-) ⇌ phosphate + alpha-D-glucose in the intracellular. alpha-D-Glucose 6-phosphate phosphohydrolase (EC 3.1.3.9), encoded by glk or CCNA_03269.
- H(+) + ADP + beta-D-fructofuranose 6-phosphate(2-) ⇌ beta-D-fructofuranose + ATP in the intracellular. ATP:D-fructose 6-phosphotransferase (EC 2.7.1.1, 2.7.1.4), encoded by CCNA_01192 or CCNA_02549 or MetaCyc_CCNA_01192_MONOMER or MetaCyc_CCNA_03849_MONOMER.
- sucrose + linear maltodextrin ⇌ beta-D-fructofuranose + linear maltodextrin in the intracellular. Sucrose:1,4-alpha-D-glucan 4-alpha-D-glucosyltransferase (EC 2.4.1.4), encoded by CCNA_01193.
- maltose ⇌ D-glucopyranose + linear maltodextrin in the intracellular. 1,4-alpha-D-Glucan:1,4-alpha-D-glucan 4-alpha-D-glycosyltransferase (EC 2.4.1.25), encoded by CCNA_00838 or CCNA_02368.
- H2O + UDP-D-glucose(2-) + 2 NAD(+) ⇌ 3 H(+) + 2 NADH(2-) + UDP-alpha-D-glucuronate(3-) in the intracellular. UDP-glucose:NAD+ 6-oxidoreductase (EC 1.1.1.22), encoded by CCNA_02464 or CCNA_02465 or MetaCyc_CCNA_02464_MONOMER or MetaCyc_CCNA_02465_MONOMER.
- UDP-alpha-D-galacturonate ⇌ UDP-alpha-D-glucuronate(3-) in the intracellular. UDP-glucuronate 4-epimerase (EC 5.1.3.6), encoded by CCNA_02463.
- H2O + cellobiose ⇌ 2 beta-D-glucose in the intracellular. cellobiose glucohydrolase (EC 3.2.1.21), encoded by CCNA_00839 or CCNA_01019 or CCNA_01162 or CCNA_01832 or celD or CCNA_02220 or CCNA_03149.
- H2O + Cellulose ⇌ beta-D-glucose + Cellulose in the intracellular. 1,4-beta-D-Glucan glucohydrolase (EC 3.2.1.21), encoded by CCNA_00839 or CCNA_01019 or CCNA_01162 or CCNA_01832 or celD or CCNA_02220 or CCNA_03149.
- H2O + 1,4-beta-D-Xylan ⇌ D-xylose + 1,4-beta-D-Xylan in the intracellular. D-xylose xylohydrolase (EC 3.2.1.37), encoded by CCNA_01040 or xynB2 or CCNA_02893.

Subsystem: Starch and sucrose metabolism